One subsystem of 2807625.3 (emmamglass/PATHGENN), a genome-scale metabolic model of Staphylococcus sp. SM3655: 17 reactions and 11 genes.
The model file names no subsystems; reactions are grouped by the subsystem or pathway that their identifiers have in BiGG, VMH, KEGG or MetaCyc, so a group may be only a fragment of its pathway.
The model names genes by KEGG entries, such as sau:SA1863. These are probably homologs, not this organism's own genes.

reaction | equation | compartment | EC | gene rule | PMID
(2R,3S)-3-isopropylmalate:NAD+ oxidoreductase | 3-Isopropylmalate + NAD ⇌ 2-isopropyl-3-oxosuccinate + NADH + H+ | cytosol | 1.1.1.85 | sau:SA1863 | -
(S)-2-acetolactate pyruvate-lyase (carboxylating) | 2 Pyruvate + H+ → CO2 + (2S)-2-hydroxy-2-methyl-3-oxobutanoate | cytosol | 2.2.1.6, 4.1.3.18 | sac:SACOL2043 or sud:ST398NM01_2268 or sau:SA1860 | -
(R)-2,3-Dihydroxy-3-methylbutanoate:NADP+ oxidoreductase (isomerizing) | NADPH + H+ + (2S)-2-hydroxy-2-methyl-3-oxobutanoate ⇌ NADP + (2R)-2,3-dihydroxy-3-methylbutanoate | cytosol | 1.1.1.86 | sau:SA1861 | -
(R)-2,3-Dihydroxy-3-methylbutanoate hydro-lyase | (2R)-2,3-dihydroxy-3-methylbutanoate → H2O + 3-Methyl-2-oxobutanoate | cytosol | 4.2.1.9 | sau:SA1858 | -
2-Isopropylmalate Synthase | 3-Methyl-2-oxobutanoate + H2O + Acetyl-CoA → 2-Isopropylmalate + CoA + H+ | cytosol | 2.3.3.13, 4.1.3.12 | sac:SACOL2046 or sav:SAV0977 | -
Isopropylmalate Isomerase | 2-Isopropylmalate ⇌ H2O + 2-Isopropylmaleate | cytosol | 4.2.1.33 | sau:SA1865 or sau:SA1864 | -
Isopropylmalate Isomerase | 3-Isopropylmalate ⇌ 2-Isopropylmaleate + H2O | cytosol | 4.2.1.33 | sau:SA1865 or sau:SA1864 | -
Valine--Pyruvate Aminotransferase | Pyruvate + L-Valine ⇌ L-Alanine + 3-Methyl-2-oxobutanoate | cytosol | 2.6.1.66 | ols:Olsu_1197 | -
(S)-2-Acetolactate methylmutase | (2S)-2-hydroxy-2-methyl-3-oxobutanoate ⇌ 2-Oxo-3-hydroxyisovalerate | cytosol | 1.1.1.86, 5.4.99.3 | sau:SA1861 | -
(R)-2,3-Dihydroxy-3-methylbutanoate:NADP+ oxidoreductase | NADP + 2,3-Dihydroxy-isovalerate ⇌ NADPH + H+ + 2-Oxo-3-hydroxyisovalerate | cytosol | 1.1.1.86 | sau:SA1861 | -
(R)-2-Methylmalate Hydro-Lyase | D-Citramalate ⇌ H2O + Citraconate | cytosol | 4.2.1.35 | sau:SA1865 or sau:SA1864 | -
2-methylmaleate hydratase | Citraconate + H2O ⇌ D-erythro-3-Methylmalate | cytosol | - | sau:SA1865 or sau:SA1864 | -
(2R,3S)-3-methylmalate:NAD+ oxidoreductase | D-erythro-3-Methylmalate + NAD → NADH + CO2 + 2-Oxobutyrate | cytosol | 1.1.1.85 | sau:SA1863 | -
Acetolactate Synthase | Pyruvate + H+ + 2-Oxobutyrate ⇌ CO2 + 2-Aceto-2-hydroxybutanoate | cytosol | 2.2.1.6 | sac:SACOL2043 or sud:ST398NM01_2268 or sau:SA1860 | -
(S)-2-Aceto-2-hydroxybutanoate:NADP+ oxidoreductase (isomerizing) | 2-Aceto-2-hydroxybutanoate ⇌ (R)-3-Hydroxy-3-methyl-2-oxopentanoate | cytosol | 1.1.1.86, 5.4.99.3 | sau:SA1861 | -
(R)-2,3-Dihydroxy-3-methylpentanoate:NADP+ oxidoreductase | NADP + 2,3-Dihydroxy-3-methylvalerate ⇌ NADPH + H+ + (R)-3-Hydroxy-3-methyl-2-oxopentanoate | cytosol | 1.1.1.86 | sau:SA1861 | -
Dihydroxy-Acid Dehydratase | 2,3-Dihydroxy-3-methylvalerate → H2O + 3MOP | cytosol | 4.2.1.9 | sau:SA1858 | -

Subsystem: Valine, leucine and isoleucine biosynthesis